Purine synthesis in Bacteroides sp. 9_1_42FAA
Subsystem of AGORA 1.03 Bacteroides sp. 9_1_42FAA, a genome-scale metabolic model of Bacteroides sp. 9_1_42FAA. It holds 12 reactions and 12 genes.

- N6-(1,2-Dicarboxyethyl)-AMP <-> AMP + Fumarate in the cytosol. adenylsuccinate lyase (EC 4.3.2.2), encoded by 457395.6.peg.4320.
- (S)-2-[5-Amino-1-(5-phospho-D-ribosyl)imidazole-4-carboxamido]succinate <-> 5-Amino-1-(5-Phospho-D-ribosyl)imidazole-4-carboxamide + Fumarate in the cytosol. adenylosuccinate lyase (EC 4.3.2.2), encoded by 457395.6.peg.4320.
- 10-Formyltetrahydrofolate + 5-Amino-1-(5-Phospho-D-ribosyl)imidazole-4-carboxamide <-> 5-Formamido-1-(5-phospho-D-ribosyl)imidazole-4-carboxamide + 5,6,7,8-Tetrahydrofolate in the cytosol. Phosphoribosylaminoimidazolecarboxamide Formyltransferase (EC 2.1.2.3), encoded by 457395.6.peg.3272 or 457395.6.peg.4386.
- H2O + IMP <-> 5-Formamido-1-(5-phospho-D-ribosyl)imidazole-4-carboxamide in the cytosol. IMP Cyclohydrolase (EC 2.1.2.3, 3.5.4.10), encoded by 457395.6.peg.3272.
- L-glutamine + H2O + 5-Phospho-alpha-D-ribose 1-diphosphate -> L-glutamate(1-) + Diphosphate + 5-Phospho-beta-D-ribosylamine in the cytosol. Glutamine Phosphoribosyldiphosphate Amidotransferase (EC 2.4.2.14), encoded by 457395.6.peg.278 or 457395.6.peg.4465.
- ATP + Glycine + 5-Phospho-beta-D-ribosylamine -> ADP + N1-(5-Phospho-D-ribosyl)glycinamide + H+ + phosphate in the cytosol. phosphoribosylglycinamide synthetase, encoded by 457395.6.peg.784.
- 10-Formyltetrahydrofolate + N1-(5-Phospho-D-ribosyl)glycinamide -> N2-Formyl-N1-(5-phospho-D-ribosyl)glycinamide + H+ + 5,6,7,8-Tetrahydrofolate in the cytosol. phosphoribosylglycinamide formyltransferase, irreversible, encoded by 457395.6.peg.1427 or 457395.6.peg.844.
- ATP + N2-Formyl-N1-(5-phospho-D-ribosyl)glycinamide + L-glutamine + H2O -> ADP + 2-(Formamido)-N1-(5-phospho-D-ribosyl)acetamidine + L-glutamate(1-) + H+ + phosphate in the cytosol. Phosphoribosylformylglycinamidine Synthase (EC 6.3.5.3), encoded by 457395.6.peg.563.
- ATP + 2-(Formamido)-N1-(5-phospho-D-ribosyl)acetamidine -> ADP + 5-amino-1-(5-phospho-D-ribosyl)imidazole + 2 H+ + phosphate in the cytosol. phosphoribosylaminoimidazole synthase (EC 6.3.3.1), encoded by 457395.6.peg.577.
- 5-amino-1-(5-phospho-D-ribosyl)imidazole + ATP + Bicarbonate -> 5-amino-1-(5-phospho-D-ribosyl)imidazole-4-carboxylate + ADP + H+ + phosphate in the cytosol. Phosphoribosylaminoimidazole carboxylase, encoded by 457395.6.peg.3204.
- 5-amino-1-(5-phospho-D-ribosyl)imidazole-4-carboxylate + L-aspartate(1-) + ATP -> (S)-2-[5-Amino-1-(5-phospho-D-ribosyl)imidazole-4-carboxamido]succinate + ADP + H+ + phosphate in the cytosol. phosphoribosylaminoimidazolesuccinocarboxamide synthase (EC 6.3.2.6), encoded by 457395.6.peg.1729.
- ATP + Formate + N1-(5-Phospho-D-ribosyl)glycinamide -> ADP + N2-Formyl-N1-(5-phospho-D-ribosyl)glycinamide + H+ + phosphate in the cytosol. GAR transformylase-T (EC 2.1.2, 2.1.2.-), encoded by 457395.6.peg.1427.